AGORA2 Escherichia coli TW10722, a genome-scale metabolic model of Escherichia coli TW10722: subsystems with one or two reactions

Carbon fixation pathways in prokaryotes
1. 3-Hydroxypropionyl-CoA hydro-lyase (3HPCOAHL)
   3-hydroxypropanoyl-CoA(4-) ⇌ H2O + acryloyl-CoA(4-)  (cytosol)
   Genes: TW10722_RS0102480 or TW10722_RS0114750

Benzoate degradation
1. 3-oxoadipyl-CoA thiolase (3OXCOAT), EC 2.3.1.174
   CoA + 3-Oxoadipyl-CoA → Acetyl-CoA + Succinyl-CoA  (cytosol)

Aminobenzoate degradation
1. 4-Nitrophenyl phosphate phosphohydrolase (4NTPPH2), EC 3.1.3.1, 3.1.3.2, 3.1.3.41
   4-nitrophenyl phosphate(2-) + H2O → H+ + phosphate + 4-Hydroxynitrobenzene, p-Nitrophenol  (cytosol)
   Genes: TW10722_RS0112305
2. Acylamide aminohydrolase (BZAMAH), EC 3.5.1.4
   Benzamide + H2O → benzoate + Ammonium  (cytosol)
   Genes: TW10722_RS0105015

Beta-alanine metabolism
1. Aminobutyraldehyde Dehydrogenase (ABUTD), EC 1.2.1.-, 1.2.1.19, 1.2.1.3
   4-Aminobutanal + H2O + NAD+ → 4-Aminobutanoate + 2 H+ + NADH  (cytosol)
   Genes: TW10722_RS0103995
2. Aspartate 1-Decarboxylase (ASP1DC), EC 4.1.1.11, 4.1.1.15
   L-aspartate + H+ → beta-alanine + CO2  (cytosol)
   Genes: 913090.3.1888.peg

Transport, extracellular
1. Benzamide diffusion extracellular to periplasm (BZAMtex)
   Benzamide [extracellular space] ⇌ Benzamide [periplasm]

Biosynthesis of siderophore group nonribosomal peptides
1. isochorismatase (ICHORT), EC 3.3.2.1
   H2O + Isochorismate → 2,3-Dihydro-2,3-dihydroxybenzoate + Pyruvate  (cytosol)
   Genes: TW10722_RS0105290
2. 2,3-dihydro-2,3-dihydroxybenzoate dehydrogenase (DHBD), EC 1.3.1.28
   2,3-Dihydro-2,3-dihydroxybenzoate + NAD+ ⇌ 2,3-Dihydroxybenzoate + H+ + NADH  (cytosol)
   Genes: TW10722_RS0105295

Nucleotide sugar metabolism
1. Glucose-1-Phosphate Thymidylyltransferase (G1PTT), EC 2.7.7.24
   dTTP + D-Glucose 1-phosphate + H+ → dTDP-glucose(2-) + Diphosphate  (cytosol)
   Genes: TW10722_RS37675 or TW10722_RS0112610 or TW10722_RS0111490
2. DTDPglucose 4, 6-Dehydratase (TDPGDH), EC 4.2.1.46
   dTDP-glucose(2-) → dTDP-4-dehydro-6-deoxy-alpha-D-glucose(2-) + H2O  (cytosol)
   Genes: TW10722_RS37680 or TW10722_RS0112540 or TW10722_RS0112620

Heparan sulfate degradation
1. B-galactosidase (Lactulose) (GALASE_LACTL)
   H2O + Lactulose → D-Fructose + D-Galactose  (cytosol)
   Genes: 913090.3.2305_12.peg

tRNA Charging
1. glutamyl-tRNA reductase (GLUTRR), EC 1.2.1.70
   L-Glutamyl-tRNA(Glu) + H+ + NADPH → L-Glutamate 1-semialdehyde + NADP+ + tRNA (Glu)  (cytosol)
   Genes: TW10722_RS0126930 or TW10722_RS0127550
2. Glutamyl-tRNA synthetase (GLUTRS), EC 6.1.1.17
   ATP + L-glutamate + tRNA (Glu) → AMP + L-Glutamyl-tRNA(Glu) + Diphosphate  (cytosol)
   Genes: TW10722_RS0118835

Miscellaneous
1. Carboxylic Acid Dissociation (H2CO3D), EC 4.2.1.1
   CO2 + H2O ⇌ H+ + Bicarbonate  (cytosol)
   Genes: TW10722_RS0111395 or TW10722_RS0109435

Squalene and cholesterol synthesis
1. Isopentenyl-Diphosphate D-Isomerase (IPDDI), EC 5.3.3.2
   Isopentenyl diphosphate ⇌ Dimethylallyl diphosphate  (cytosol)
   Genes: TW10722_RS0103420

Oxidative phosphorylation
1. Inorganic Diphosphatase (PPA), EC 3.6.1.1
   H2O + Diphosphate → H+ + 2 phosphate  (cytosol)
   Genes: TW10722_RS0110255

Lipoate metabolism
1. RE1944 (RE1944C), EC 2.3.1.65
   ATP + Lipoate ⇌ lipoyl-AMP(1-) + Diphosphate  (cytosol)
   Genes: TW10722_RS0122130 or TW10722_RS0122125

Selenoamino acid metabolism
1. Selenophosphate Synthase (SELNPS), EC 2.7.9.3
   ATP + H2O + Selenide → AMP + phosphate + Selenophosphate  (cytosol)
   Genes: TW10722_RS0115865

Naphthalene degradation
1. Acetyl-CoA:acetoacetyl-CoA transferase, alpha subunit (EC 2.8.3.8) (SNCOAT), EC 2.8.3.-
   Naphthyl-2-methyl-succinic acid + Succinyl-CoA ⇌ Naphthyl-2-methyl-succinyl-CoA + Succinate  (cytosol)
   Genes: TW10722_RS0116230 and TW10722_RS0116230